KBase model GCF_000512355.1: Ubiquinone and other terpenoid-quinone biosynthesis
Organism: Legionella oakridgensis ATCC 33761 = DSM 21215
12 reactions and 7 genes.
The model file names no subsystems; reactions are grouped by the subsystem or pathway that their identifiers have in BiGG, VMH, KEGG or MetaCyc, so a group may be only a fragment of its pathway.

1. solanesyl-diphosphate:4-hydroxybenzoate nonaprenyltransferase, EC 2.5.1.39
   4-Hydroxybenzoate + Solanesyl diphosphate <-> PPi + H+ + Nonaprenyl-4-hydroxybenzoate  (cytosol)
   Genes: LOA_RS07975

2. L-Tyrosine:2-oxoglutarate aminotransferase, EC 2.6.1.1, 2.6.1.5, 2.6.1.57
   2-Oxoglutarate + L-Tyrosine <-> L-Glutamate + p-hydroxyphenylpyruvate  (cytosol)
   Genes: LOA_RS12810 or LOA_RS04740

3. all-trans-octaprenyl-diphosphate:4-hydroxybenzoate 3-octaprenyltransferase, EC 2.5.1.-, 2.5.1.39
   4-Hydroxybenzoate + Farnesylfarnesylgeraniol -> PPi + H+ + 3-Octaprenyl-4-hydroxybenzoate  (cytosol)
   Genes: LOA_RS07975

4. 3-octaprenyl-4-hydroxybenzoate carboxy-lyase, EC 4.1.1.-
   H+ + 3-Octaprenyl-4-hydroxybenzoate -> CO2 + 2-Octaprenylphenol  (cytosol)
   Genes: LOA_RS12590 or LOA_RS13130

5. S-adenosyl-L-methionine:3-(all-trans-octaprenyl)benzene-1,2-diol 2-O-methyltransferase, EC 2.1.1.222
   S-Adenosyl-L-methionine + 2-Octaprenyl-6-hydroxyphenol <-> S-Adenosyl-homocysteine + H+ + 2-Octaprenyl-6-methoxyphenol  (cytosol)
   Genes: LOA_RS07605

6. 3-demethylubiquinone-9 3-o-methyltransferase, EC 2.1.1.64
   S-Adenosyl-L-methionine + 2-Octaprenyl-3-methyl-5-hydroxy-6-methoxy-1,4-benzoquinone <-> S-Adenosyl-homocysteine + H+ + Ubiquinone-8  (cytosol)
   Genes: LOA_RS07605

7. Chorismate hydroxymutase, EC 5.4.4.2, 5.4.99.6
   Chorismate -> Isochorismate  (cytosol)

8. rxn03397_c0, EC 2.1.1.201
   S-Adenosyl-L-methionine + 2-Octaprenyl-6-methoxy-1,4-benzoquinone -> S-Adenosyl-homocysteine + H+ + 2-Octaprenyl-3-methyl-6-methoxy-1,4-benzoquinone  (cytosol)

9. 2-Octaprenyl-3-methyl-6-methoxy-1,4-benzoquinone ,NADPH2:oxygen oxidoreductase, EC 1.14.13.-
   NADPH + O2 + H+ + 2-Octaprenyl-3-methyl-6-methoxy-1,4-benzoquinone -> H2O + NADP + 2-Octaprenyl-3-methyl-5-hydroxy-6-methoxy-1,4-benzoquinone  (cytosol)
   Genes: LOA_RS00400

10. (1R,6R)-6-hydroxy-2-succinylcyclohexa-2,4-diene-1-carboxylate hydrolyase (2-succinylbenzoate-forming), EC 4.2.1.113
   SHCHC -> H2O + Succinylbenzoate  (cytosol)

11. O-Succinylbenzoate:CoA ligase (AMP-forming), EC 6.2.1.26
   ATP + CoA + Succinylbenzoate -> PPi + AMP + H+ + Succinylbenzoyl-CoA  (cytosol)

12. O-Succinylbenzoyl-CoA 1,4-dihydroxy-2-naphthoate-lyase, EC 4.1.3.36
   Succinylbenzoyl-CoA -> CoA + 1-4-Dihydroxy-2-naphthoate  (cytosol)

Genes: LOA_RS07605, LOA_RS07975, LOA_RS12810, LOA_RS04740, LOA_RS00400, LOA_RS12590, LOA_RS13130